# Biosynthesis of secondary metabolites - Francisella philomiragia subsp. philomiragia ATCC 25017 (part 2 of 2)
KEGG pathway fph01110
Organism: Francisella philomiragia subsp. philomiragia ATCC 25017 (Prokaryotes > Bacteria > other Gammaproteobacteria > Francisella)
Genes are placed on KEGG's reference pathway by orthology. The organism may not use every step.

Further reactions
D-Mannose 1-phosphate <=> GDP-mannose. GTP + D-Mannose 1-phosphate <=> Diphosphate + GDP-mannose (R00885, EC 2.7.7.13). Catalysed by mannose-1-phosphate guanylyltransferase: Fphi_1246.
Anthraniloyl-CoA <=> 2-Methylquinolin-4-ol. Anthraniloyl-CoA + 2 Malonyl-CoA <=> 2-Methylquinolin-4-ol + 3 CO2 + 3 CoA (R12049, EC 2.3.1.-). Catalysed by acyl carrier protein: Fphi_1086, Fphi_1087, Fphi_1348.
Indoleglycerol phosphate <=> Indole. Indoleglycerol phosphate <=> Indole + D-Glyceraldehyde 3-phosphate (R02340, EC 4.2.1.20). Catalysed by tryptophan synthase alpha chain: Fphi_0866; tryptophan synthase beta chain: Fphi_0868.
L-Methionine <=> S-Adenosyl-L-methionine. Orthophosphate + Diphosphate + S-Adenosyl-L-methionine <=> ATP + L-Methionine + H2O (R00177, EC 2.5.1.6). Catalysed by S-adenosylmethionine synthetase: Fphi_1051.
Fe-coproporphyrin III <=> Heme. Fe-coproporphyrin III + 2 S-Adenosyl-L-methionine <=> Heme + 2 CO2 + 2 5'-Deoxyadenosine + 2 L-Methionine (R12002, EC 1.3.98.6). Catalysed by AdoMet-dependent heme synthase: Fphi_1658.
L-Arogenate <=> L-Phenylalanine. L-Arogenate <=> L-Phenylalanine + H2O + CO2 (R00691, EC 4.2.1.51, 4.2.1.91). Catalysed by cyclohexadienyl dehydratase: Fphi_0635; prephenate dehydratase: Fphi_0129.
L-Lysine <=> Cadaverine. L-Lysine <=> Cadaverine + CO2 (R00462, EC 4.1.1.18). Catalysed by lysine decarboxylase: Fphi_0341.
Cadaverine => N-Hydroxycadaverine. Cadaverine + FADH2 + Oxygen <=> N-Hydroxycadaverine + FAD + H2O (R13598, EC 1.14.13.-). Catalysed by putrescine/cadaverine/1,3-diaminopropane N-hydroxylase: Fphi_0923.
L-Glutamate + L-Cysteine => gamma-L-Glutamyl-L-cysteine. ATP + L-Glutamate + L-Cysteine <=> ADP + Orthophosphate + gamma-L-Glutamyl-L-cysteine (R00894, EC 6.3.2.2). Catalysed by glutamate---cysteine ligase: Fphi_0543.
trans,trans-Farnesyl diphosphate <=> di-trans,poly-cis-Undecaprenyl diphosphate. trans,trans-Farnesyl diphosphate + 8 Isopentenyl diphosphate <=> di-trans,poly-cis-Undecaprenyl diphosphate + 8 Diphosphate (R06447, EC 2.5.1.31). Catalysed by undecaprenyl diphosphate synthase: Fphi_0594.
trans,trans-Farnesyl diphosphate <=> all-trans-Octaprenyl diphosphate. trans,trans-Farnesyl diphosphate + 5 Isopentenyl diphosphate <=> all-trans-Octaprenyl diphosphate + 5 Diphosphate (R09248, EC 2.5.1.90). Catalysed by octaprenyl-diphosphate synthase: Fphi_1695.
Acyl-carrier protein + Malonyl-CoA <=> Malonyl-[acyl-carrier protein]. Malonyl-CoA + Acyl-carrier protein <=> CoA + Malonyl-[acyl-carrier protein] (R01626, EC 2.3.1.39). Catalysed by [acyl-carrier-protein] S-malonyltransferase: Fphi_1350.
Acetyl-CoA <=> Malonyl-CoA. ATP + Acetyl-CoA + HCO3- <=> ADP + Orthophosphate + Malonyl-CoA (R00742, EC 6.4.1.2). Catalysed by acetyl-CoA carboxylase, biotin carboxylase subunit: Fphi_0273; acetyl-CoA carboxylase carboxyl transferase subunit alpha: Fphi_1134; acetyl-CoA carboxylase carboxyl transferase subunit beta: Fphi_0548; acetyl-CoA carboxylase biotin carboxyl carrier protein: Fphi_0274.
Acetate <=> Acetyl-CoA. ATP + Acetate + CoA <=> AMP + Diphosphate + Acetyl-CoA (R00235, EC 6.2.1.1). Catalysed by acetyl-CoA synthetase: Fphi_1878.
Propanoyl-CoA + Acetyl-CoA <=> 2-Methylacetoacetyl-CoA. Propanoyl-CoA + Acetyl-CoA <=> CoA + 2-Methylacetoacetyl-CoA (R00927, EC 2.3.1.16). Catalysed by acetyl-CoA acyltransferase: Fphi_1236.
Malonyl-CoA <=> Dodecanoyl-[acyl-carrier protein]. Malonyl-CoA + Acetyl-CoA <=> Dodecanoyl-[acyl-carrier protein] (R11671). Catalysed by 3-oxoacyl-[acyl-carrier protein] reductase: Fphi_1092, Fphi_1349; enoyl-[acyl-carrier protein] reductase I: Fphi_1460; [acyl-carrier-protein] S-malonyltransferase: Fphi_1350.
L-Aspartate <=> Oxaloacetate. L-Aspartate + 2-Oxoglutarate <=> Oxaloacetate + L-Glutamate (R00355, EC 2.6.1.1). Catalysed by aspartate aminotransferase: Fphi_0015, Fphi_0426, Fphi_0882.
Oxaloacetate <=> Phosphoenolpyruvate. ATP + Oxaloacetate <=> ADP + Phosphoenolpyruvate + CO2 (R00341, EC 4.1.1.49). Catalysed by phosphoenolpyruvate carboxykinase (ATP): Fphi_0297.
Pyruvate <=> Phosphoenolpyruvate. ATP + Pyruvate <=> ADP + Phosphoenolpyruvate (R00200, EC 2.7.1.40). Catalysed by pyruvate kinase: Fphi_1358.
Pyruvate <=> Acetyl-CoA. Pyruvate + CoA + NAD+ <=> Acetyl-CoA + CO2 + NADH + H+ (R00209, EC 1.2.1.104). Catalysed by pyruvate dehydrogenase E1 component: Fphi_1185; dihydrolipoyl dehydrogenase: Fphi_1187; pyruvate dehydrogenase E2 component (dihydrolipoyllysine-residue acetyltransferase): Fphi_1186.
Sinapyl alcohol <=> Syringyl lignin (R03919, EC 1.11.1.21). Catalysed by catalase-peroxidase: Fphi_0203.
L-Tyrosine <=> 3-(4-Hydroxyphenyl)pyruvate. L-Tyrosine + 2-Oxoglutarate <=> 3-(4-Hydroxyphenyl)pyruvate + L-Glutamate (R00734, EC 2.6.1.1, 2.6.1.9). Catalysed by aspartate aminotransferase: Fphi_0015, Fphi_0426, Fphi_0882; histidinol-phosphate aminotransferase: Fphi_0067.
Coniferyl alcohol <=> Guaiacyl lignin (R02596, EC 1.11.1.21). Catalysed by catalase-peroxidase: Fphi_0203.
4-Coumaryl alcohol <=> p-Hydroxyphenyl lignin (R04007, EC 1.11.1.21). Catalysed by catalase-peroxidase: Fphi_0203.
Dimethylallyl diphosphate <=> tRNA containing 6-isopentenyladenosine. Dimethylallyl diphosphate + tRNA adenine <=> Diphosphate + tRNA containing 6-isopentenyladenosine (R01122, EC 2.5.1.75). Catalysed by tRNA dimethylallyltransferase: Fphi_1537.
Dimethylallyl diphosphate <=> 1-Hydroxy-2-methyl-2-butenyl 4-diphosphate. Dimethylallyl diphosphate + 2 Oxidized ferredoxin + H2O <=> 1-Hydroxy-2-methyl-2-butenyl 4-diphosphate + 2 Reduced ferredoxin + 2 H+ (R08210, EC 1.17.7.4). Catalysed by 4-hydroxy-3-methylbut-2-en-1-yl diphosphate reductase: Fphi_0475.
6-Amino-6-deoxyfutalosine <=> Dehypoxanthine futalosine. 6-Amino-6-deoxyfutalosine + H2O <=> Dehypoxanthine futalosine + Adenine (R10668, EC 3.2.2.30). Catalysed by adenosylhomocysteine/aminodeoxyfutalosine nucleosidase: Fphi_0356.
Menaquinone <=> Menaquinol. Menaquinone + H+ + NADH <=> Menaquinol + NAD+ (R02964, EC 1.6.5.2). Catalysed by NAD(P)H dehydrogenase (quinone): Fphi_0639.
Phylloquinol <=> Phylloquinone. Phylloquinone + NADH + H+ <=> Phylloquinol + NAD+ (R03816, EC 1.6.5.2). Catalysed by NAD(P)H dehydrogenase (quinone): Fphi_0639.
2-Oxoglutarate <=> Succinyl-CoA. 2-Oxoglutarate + CoA + NAD+ <=> Succinyl-CoA + CO2 + NADH + H+ (R08549, EC 1.2.1.105). Catalysed by 2-oxoglutarate dehydrogenase E1 component: Fphi_0973; dihydrolipoyl dehydrogenase: Fphi_1187; 2-oxoglutarate dehydrogenase E2 component (dihydrolipoamide succinyltransferase): Fphi_0974.
L-Glutamate <=> L-Glutamyl 5-phosphate. ATP + L-Glutamate <=> ADP + L-Glutamyl 5-phosphate (R00239, EC 2.7.2.11). Catalysed by glutamate 5-kinase: Fphi_0609.
L-Glutamate <=> N-Acetyl-L-glutamate. Acetyl-CoA + L-Glutamate <=> CoA + N-Acetyl-L-glutamate (R00259, EC 2.3.1.1). Catalysed by glutamate N-acetyltransferase / amino-acid N-acetyltransferase: Fphi_0557.
N-Acetyl-L-glutamate <=> N-Acetyl-L-glutamate 5-phosphate. ATP + N-Acetyl-L-glutamate <=> ADP + N-Acetyl-L-glutamate 5-phosphate (R02649, EC 2.7.2.8). Catalysed by acetylglutamate kinase: Fphi_0558.
L-Glutamate + L-Aspartate 4-semialdehyde <=> 2-Oxoglutarate + L-2,4-Diaminobutanoate (R06977, EC 2.6.1.76). Catalysed by diaminobutyrate-2-oxoglutarate transaminase: Fphi_0926.
Links L-2,4-Diaminobutanoate and 1,3-Diaminopropane. L-2,4-Diaminobutanoate <=> 1,3-Diaminopropane + CO2 (R07650, EC 4.1.1.86). Catalysed by L-2,4-diaminobutyrate decarboxylase: Fphi_0925.
Uroporphyrinogen I <=> Coproporphyrinogen I. Uroporphyrinogen I <=> Coproporphyrinogen I + 4 CO2 (R04972, EC 4.1.1.37). Catalysed by uroporphyrinogen decarboxylase: Fphi_0945.
3-Phospho-D-glycerate <=> 3-Phospho-D-glyceroyl phosphate. ATP + 3-Phospho-D-glycerate <=> ADP + 3-Phospho-D-glyceroyl phosphate (R01512, EC 2.7.2.3). Catalysed by phosphoglycerate kinase: Fphi_1357.
3-Phospho-D-glycerate <=> 3-Phosphonooxypyruvate. 3-Phospho-D-glycerate + NAD+ <=> 3-Phosphonooxypyruvate + NADH + H+ (R01513, EC 1.1.1.95). Catalysed by D-3-phosphoglycerate dehydrogenase / 2-oxoglutarate reductase: Fphi_1431.
L-Serine <=> Pyruvate. L-Serine <=> Pyruvate + Ammonia (R00220, EC 4.3.1.17). Catalysed by L-serine dehydratase: Fphi_0126.
L-Serine <=> O-Phospho-L-serine. O-Phospho-L-serine + H2O <=> L-Serine + Orthophosphate (R00582, EC 3.1.3.3). Catalysed by phosphoserine phosphatase: Fphi_0135.
O-Phospho-L-serine <=> 3-Phosphonooxypyruvate. O-Phospho-L-serine + 2-Oxoglutarate <=> 3-Phosphonooxypyruvate + L-Glutamate (R04173, EC 2.6.1.52). Catalysed by phosphoserine aminotransferase: Fphi_1843.
2-(2'-Methylthio)ethylmalic acid <=> 3-(2'-Methylthio)ethylmalic acid (R08620, EC 4.2.1.170). Catalysed by 3-isopropylmalate/(R)-2-methylmalate dehydratase large subunit: Fphi_0770.
2-Oxo-5-methylthiopentanoic acid <=> Homomethionine. 2-Oxo-5-methylthiopentanoic acid + L-Amino acid <=> Homomethionine + 2-Oxo acid (R08622, EC 2.6.1.-). Catalysed by branched-chain amino acid aminotransferase: Fphi_0768.
L-Homocysteine <=> L-Methionine. Betaine + L-Homocysteine <=> N,N-Dimethylglycine + L-Methionine (R02821, EC 2.1.1.5). Catalysed by betaine-homocysteine S-methyltransferase: Fphi_0698.
2-Phospho-D-glycerate <=> Phosphoenolpyruvate. 2-Phospho-D-glycerate <=> Phosphoenolpyruvate + H2O (R00658, EC 4.2.1.11). Catalysed by enolase 1/2/3: Fphi_0221, Fphi_1902.
2-Phospho-D-glycerate <=> 3-Phospho-D-glycerate (R01518, EC 5.4.2.12). Catalysed by 2,3-bisphosphoglycerate-independent phosphoglycerate mutase: Fphi_0172.
Ammonia <=> L-Glutamine. L-Glutamine + H2O <=> L-Glutamate + Ammonia (R00256, EC 3.5.1.2, 6.3.5.5). Catalysed by glutaminase: Fphi_0653; carbamoyl-phosphate synthase large subunit: Fphi_0806; carbamoyl-phosphate synthase small subunit: Fphi_0805.
L-Proline <=> (S)-1-Pyrroline-5-carboxylate. L-Proline + NAD+ <=> (S)-1-Pyrroline-5-carboxylate + NADH + H+ (R01248, EC 1.5.1.2). Catalysed by pyrroline-5-carboxylate reductase: Fphi_1208.
L-Proline <=> (S)-1-Pyrroline-5-carboxylate. L-Proline + NADP+ <=> (S)-1-Pyrroline-5-carboxylate + NADPH + H+ (R01251, EC 1.5.1.2). Catalysed by pyrroline-5-carboxylate reductase: Fphi_1208.
L-Proline <=> (S)-1-Pyrroline-5-carboxylate. L-Proline + Quinone <=> (S)-1-Pyrroline-5-carboxylate + Hydroquinone (R01253, EC 1.5.5.2). Catalysed by RHH-type transcriptional regulator, proline utilization regulon repressor / proline dehydrogenase / delta 1-pyrroline-5-carboxylate dehydrogenase: Fphi_1907.
ATP + Glycerol <=> ADP + sn-Glycerol 3-phosphate (R00847, EC 2.7.1.30). Catalysed by glycerol kinase: Fphi_1033.
CDP-diacylglycerol <=> Phosphatidylserine. CDP-diacylglycerol + L-Serine <=> CMP + Phosphatidylserine (R01800, EC 2.7.8.8). Catalysed by CDP-diacylglycerol---serine O-phosphatidyltransferase: Fphi_0473.
Phosphatidylserine <=> Phosphatidylethanolamine. Phosphatidylserine <=> Phosphatidylethanolamine + CO2 (R02055, EC 4.1.1.65). Catalysed by phosphatidylserine decarboxylase: Fphi_0370.
Phosphatidate <=> CDP-diacylglycerol. CTP + Phosphatidate <=> Diphosphate + CDP-diacylglycerol (R01799, EC 2.7.7.41). Catalysed by phosphatidate cytidylyltransferase: Fphi_0593.
CDP-diacylglycerol <=> Phosphatidylcholine. CDP-diacylglycerol + Choline <=> CMP + Phosphatidylcholine (R05794, EC 2.7.8.24). Catalysed by phosphatidylcholine synthase: Fphi_1204.
Phosphatidate <=> 1-Acyl-sn-glycerol 3-phosphate. Phosphatidate + CoA <=> 1-Acyl-sn-glycerol 3-phosphate + Acyl-CoA (R02241, EC 2.3.1.51). Catalysed by 1-acyl-sn-glycerol-3-phosphate acyltransferase: Fphi_0859, Fphi_0860.
Phosphatidylcholine <=> 1,2-Diacyl-sn-glycerol. Phosphatidylcholine + H2O <=> 1,2-Diacyl-sn-glycerol + Choline phosphate (R01312, EC 3.1.4.3). Catalysed by phospholipase C: Fphi_0739.
1,2-Diacyl-sn-glycerol <=> Phosphatidate. ATP + 1,2-Diacyl-sn-glycerol <=> ADP + Phosphatidate (R02240, EC 2.7.1.107). Catalysed by diacylglycerol kinase (ATP): Fphi_0741.
Phosphatidylethanolamine <=> 1,2-Diacyl-sn-glycerol. Phosphatidylethanolamine + H2O <=> 1,2-Diacyl-sn-glycerol + Ethanolamine phosphate (R02052, EC 3.1.4.3). Catalysed by phospholipase C: Fphi_0739.
ADP <=> ATP. ATP + NDP <=> ADP + Nucleoside triphosphate (R00331, EC 2.7.4.6). Catalysed by nucleoside-diphosphate kinase: Fphi_0549.
L-Ornithine <=> L-Glutamate 5-semialdehyde. L-Ornithine + 2-Oxoglutarate <=> L-Glutamate 5-semialdehyde + L-Glutamate (R00667, EC 2.6.1.13). Catalysed by ornithine--oxo-acid transaminase: Fphi_0554.
L-Glutamate 5-semialdehyde <=> L-Glutamyl 5-phosphate. L-Glutamate 5-semialdehyde + Orthophosphate + NADP+ <=> L-Glutamyl 5-phosphate + NADPH + H+ (R03313, EC 1.2.1.41). Catalysed by glutamate-5-semialdehyde dehydrogenase: Fphi_0608.
N-Acetyl-L-glutamate 5-semialdehyde <=> N-Acetyl-L-glutamate 5-phosphate. N-Acetyl-L-glutamate 5-semialdehyde + Orthophosphate + NADP+ <=> N-Acetyl-L-glutamate 5-phosphate + NADPH + H+ (R03443, EC 1.2.1.38). Catalysed by N-acetyl-gamma-glutamyl-phosphate reductase: Fphi_0556.
L-Ornithine <=> L-Proline. L-Ornithine <=> L-Proline + Ammonia (R00671, EC 4.3.1.12). Catalysed by ornithine cyclodeaminase: Fphi_1230.
sn-Glycerol 3-phosphate <=> Glycerone phosphate. sn-Glycerol 3-phosphate + NAD+ <=> Glycerone phosphate + NADH + H+ (R00842, EC 1.1.1.94). Catalysed by glycerol-3-phosphate dehydrogenase (NAD(P)+): Fphi_0440.
sn-Glycerol 3-phosphate <=> Glycerone phosphate. sn-Glycerol 3-phosphate + NADP+ <=> Glycerone phosphate + NADPH + H+ (R00844, EC 1.1.1.94). Catalysed by glycerol-3-phosphate dehydrogenase (NAD(P)+): Fphi_0440.
sn-Glycerol 3-phosphate <=> Glycerone phosphate. sn-Glycerol 3-phosphate + FAD <=> Glycerone phosphate + FADH2 (R00848, EC 1.1.5.3). Catalysed by glycerol-3-phosphate dehydrogenase: Fphi_1034.
sn-Glycerol 3-phosphate <=> 1-Acyl-sn-glycerol 3-phosphate. Acyl phosphate + sn-Glycerol 3-phosphate <=> 1-Acyl-sn-glycerol 3-phosphate + Orthophosphate (R12241, EC 2.3.1.275). Catalysed by acyl phosphate:glycerol-3-phosphate acyltransferase: Fphi_1503.
D-Ribulose 5-phosphate <=> D-Xylulose 5-phosphate (R01529, EC 5.1.3.1). Catalysed by ribulose-phosphate 3-epimerase: Fphi_1467.
2-Polyprenyl-6-methoxyphenol <=> 2-Polyprenyl-6-methoxy-1,4-benzoquinone. 2-Polyprenyl-6-methoxyphenol + Oxygen <=> 2-Polyprenyl-6-methoxy-1,4-benzoquinone + H2O (R08773, EC 1.14.13.-). Catalysed by 2-octaprenyl-6-methoxyphenol hydroxylase: Fphi_1443.
2-Polyprenyl-6-methoxy-1,4-benzoquinone <=> 2-Polyprenyl-3-methyl-6-methoxy-1,4-benzoquinone. 2-Polyprenyl-6-methoxy-1,4-benzoquinone + S-Adenosyl-L-methionine <=> 2-Polyprenyl-3-methyl-6-methoxy-1,4-benzoquinone + S-Adenosyl-L-homocysteine (R08774). Catalysed by demethylmenaquinone methyltransferase / 2-methoxy-6-polyprenyl-1,4-benzoquinol methylase: Fphi_0382.
2-Polyprenyl-3-methyl-6-methoxy-1,4-benzoquinone <=> 2-Polyprenyl-3-methyl-5-hydroxy-6-methoxy-1,4-benzoquinone. 2-Polyprenyl-3-methyl-6-methoxy-1,4-benzoquinone + Reduced acceptor + Oxygen <=> 2-Polyprenyl-3-methyl-5-hydroxy-6-methoxy-1,4-benzoquinone + Acceptor + H2O (R08775, EC 1.14.13.-). Catalysed by 3-demethoxyubiquinol 3-hydroxylase: Fphi_1623.
D-Fructose 1,6-bisphosphate <=> Glycerone phosphate + D-Glyceraldehyde 3-phosphate (R01068, EC 4.1.2.13). Catalysed by fructose-bisphosphate aldolase, class II: Fphi_1359.
D-Glyceraldehyde 3-phosphate <=> Glycerone phosphate (R01015, EC 5.3.1.1). Catalysed by triosephosphate isomerase (TIM): Fphi_0977.
D-Glyceraldehyde 3-phosphate <=> 3-Phospho-D-glyceroyl phosphate. D-Glyceraldehyde 3-phosphate + Orthophosphate + NAD+ <=> 3-Phospho-D-glyceroyl phosphate + NADH + H+ (R01061, EC 1.2.1.12). Catalysed by glyceraldehyde 3-phosphate dehydrogenase (phosphorylating): Fphi_1356.
D-Glyceraldehyde 3-phosphate + D-Fructose 6-phosphate <=> D-Erythrose 4-phosphate + D-Xylulose 5-phosphate. D-Fructose 6-phosphate + D-Glyceraldehyde 3-phosphate <=> D-Erythrose 4-phosphate + D-Xylulose 5-phosphate (R01067, EC 2.2.1.1). Catalysed by transketolase: Fphi_1355.
D-Glyceraldehyde 3-phosphate + Sedoheptulose 7-phosphate <=> D-Xylulose 5-phosphate + D-Ribose 5-phosphate. Sedoheptulose 7-phosphate + D-Glyceraldehyde 3-phosphate <=> D-Ribose 5-phosphate + D-Xylulose 5-phosphate (R01641, EC 2.2.1.1). Catalysed by transketolase: Fphi_1355.
D-Ribose 5-phosphate <=> 5-Phospho-alpha-D-ribose 1-diphosphate. ATP + D-Ribose 5-phosphate <=> AMP + 5-Phospho-alpha-D-ribose 1-diphosphate (R01049, EC 2.7.6.1). Catalysed by ribose-phosphate pyrophosphokinase: Fphi_1579.
D-Ribose 5-phosphate <=> D-Ribulose 5-phosphate (R01056, EC 5.3.1.6). Catalysed by ribose 5-phosphate isomerase A: Fphi_0102.
D-Glyceraldehyde 3-phosphate + Sedoheptulose 7-phosphate <=> D-Erythrose 4-phosphate + D-Fructose 6-phosphate. Sedoheptulose 7-phosphate + D-Glyceraldehyde 3-phosphate <=> D-Erythrose 4-phosphate + D-Fructose 6-phosphate (R08575, EC 2.2.1.2). Catalysed by transaldolase: Fphi_1678.
D-Fructose 6-phosphate <=> D-Fructose 1,6-bisphosphate. D-Fructose 1,6-bisphosphate + H2O <=> D-Fructose 6-phosphate + Orthophosphate (R00762, EC 3.1.3.11). Catalysed by fructose-1,6-bisphosphatase II: Fphi_0527.
2-Oxoadipate <=> Glutaryl-CoA. 2-Oxoadipate + CoA + NAD+ <=> Glutaryl-CoA + CO2 + NADH + H+ (R01933, EC 1.2.1.-). Catalysed by dihydrolipoyl dehydrogenase: Fphi_1187; 2-oxoglutarate dehydrogenase E2 component (dihydrolipoamide succinyltransferase): Fphi_0974.
Indole <=> L-Tryptophan. L-Serine + Indole <=> L-Tryptophan + H2O (R00674, EC 4.2.1.20). Catalysed by tryptophan synthase alpha chain: Fphi_0866; tryptophan synthase beta chain: Fphi_0868.
L-Arginine <=> Urea + L-Ornithine. L-Arginine + H2O <=> L-Ornithine + Urea (R00551, EC 3.5.3.1). Catalysed by arginase: Fphi_1231.
Prephenate <=> 3-(4-Hydroxyphenyl)pyruvate. Prephenate + NAD+ <=> 3-(4-Hydroxyphenyl)pyruvate + CO2 + NADH + H+ (R01728, EC 1.3.1.12). Catalysed by prephenate dehydrogenase: Fphi_0779.
Isocitrate <=> Oxalosuccinate. Isocitrate + NADP+ <=> Oxalosuccinate + NADPH + H+ (R01899, EC 1.1.1.42). Catalysed by isocitrate dehydrogenase: Fphi_1241.
Oxalosuccinate <=> 2-Oxoglutarate. Oxalosuccinate <=> 2-Oxoglutarate + CO2 (R00268, EC 1.1.1.42). Catalysed by isocitrate dehydrogenase: Fphi_1241.
(S)-Malate <=> Fumarate. (S)-Malate <=> Fumarate + H2O (R01082, EC 4.2.1.2). Catalysed by fumarate hydratase, class I: Fphi_0489; fumarate hydratase, class II: Fphi_0604.
D-Glucose 1-phosphate <=> alpha-D-Glucose 6-phosphate (R00959, EC 5.4.2.2). Catalysed by phosphoglucomutase: Fphi_0327.
alpha-D-Glucose 6-phosphate <=> beta-D-Glucose 6-phosphate (R02739, EC 5.3.1.9). Catalysed by glucose-6-phosphate isomerase: Fphi_0158.
alpha-D-Glucose 6-phosphate <=> beta-D-Fructose 6-phosphate (R02740, EC 5.3.1.9). Catalysed by glucose-6-phosphate isomerase: Fphi_0158.
alpha-D-Glucose 6-phosphate <=> D-Fructose 6-phosphate (R13199, EC 5.3.1.9). Catalysed by glucose-6-phosphate isomerase: Fphi_0158.
D-Glucose 1-phosphate <=> D-Glucose 6-phosphate (R08639, EC 5.4.2.2). Catalysed by phosphoglucomutase: Fphi_0327.
D-Glucose 6-phosphate <=> D-Glucose. ATP + D-Glucose <=> ADP + D-Glucose 6-phosphate (R00299, EC 2.7.1.2). Catalysed by glucokinase: Fphi_0381; glucokinase: Fphi_0224, Fphi_0225, Fphi_1804.
D-Glucose 6-phosphate <=> D-Fructose 6-phosphate (R00771, EC 5.3.1.9). Catalysed by glucose-6-phosphate isomerase: Fphi_0158.
1D-myo-Inositol 3-phosphate <=> myo-Inositol. 1D-myo-Inositol 3-phosphate + H2O <=> myo-Inositol + Orthophosphate (R01187, EC 3.1.3.25). Catalysed by myo-inositol-1(or 4)-monophosphatase: Fphi_1342.
Starch <=> D-Glucose 1-phosphate. Starch + Orthophosphate <=> Amylose + D-Glucose 1-phosphate (R02111, EC 2.4.1.1). Catalysed by glycogen phosphorylase: Fphi_0323; 4-alpha-glucanotransferase: Fphi_0322; pullulanase: Fphi_0329.
alpha,alpha-Trehalose <=> D-Glucose. alpha,alpha-Trehalose + H2O <=> 2 D-Glucose (R00010, EC 3.2.1.28). Catalysed by alpha,alpha-trehalase: Fphi_1360.
L-Homoserine <=> O-Succinyl-L-homoserine. Succinyl-CoA + L-Homoserine <=> CoA + O-Succinyl-L-homoserine (R01777, EC 2.3.1.46). Catalysed by homoserine O-succinyltransferase/O-acetyltransferase: Fphi_0332.
Succinate <=> Succinyl-CoA. ATP + Succinate + CoA <=> ADP + Orthophosphate + Succinyl-CoA (R00405, EC 6.2.1.5). Catalysed by succinyl-CoA synthetase alpha subunit: Fphi_0247; succinyl-CoA synthetase beta subunit: Fphi_0246.
Succinate <=> Fumarate. Quinone + Succinate <=> Hydroquinone + Fumarate (R02164, EC 1.3.5.1). Catalysed by succinate dehydrogenase flavoprotein subunit: Fphi_0971; succinate dehydrogenase iron-sulfur subunit: Fphi_0972; succinate dehydrogenase cytochrome b subunit: Fphi_0969; succinate dehydrogenase membrane anchor subunit: Fphi_0970.
L-Threonine <=> Glycine. L-Threonine <=> Glycine + Acetaldehyde (R00751, EC 4.1.2.48). Catalysed by threonine aldolase: Fphi_0104.
Penicillin <=> Penicilloic acid. Penicillin + H2O <=> Penicilloic acid (R06363, EC 3.5.2.6). Catalysed by beta-lactamase class A: Fphi_0031, Fphi_1585.
Fe-coproporphyrin III <=> Coproporphyrin III. Fe-coproporphyrin III + 2 H+ <=> Coproporphyrin III + Fe2+ (R11329, EC 4.99.1.9). Catalysed by protoporphyrin/coproporphyrin ferrochelatase: Fphi_1900.
Aminofructose 6-phosphate <=> Iminoerythrose 4-phosphate. Aminofructose 6-phosphate + D-Ribose 5-phosphate <=> Iminoerythrose 4-phosphate + Sedoheptulose 7-phosphate (R06590, EC 2.2.1.1). Catalysed by transketolase: Fphi_1355.
AMP <=> ADP. ATP + AMP <=> 2 ADP (R00127, EC 2.7.4.3). Catalysed by adenylate kinase: Fphi_0011.
IMP <=> 1-(5'-Phosphoribosyl)-5-formamido-4-imidazolecarboxamide. IMP + H2O <=> 1-(5'-Phosphoribosyl)-5-formamido-4-imidazolecarboxamide (R01127, EC 3.5.4.10). Catalysed by phosphoribosylaminoimidazolecarboxamide formyltransferase / IMP cyclohydrolase: Fphi_0648.
IMP <=> Xanthosine 5'-phosphate. IMP + NAD+ + H2O <=> Xanthosine 5'-phosphate + NADH + H+ (R01130, EC 1.1.1.205). Catalysed by IMP dehydrogenase: Fphi_0160.
Xanthosine 5'-phosphate <=> Xanthine. Xanthosine 5'-phosphate + Diphosphate <=> Xanthine + 5-Phospho-alpha-D-ribose 1-diphosphate (R02142, EC 2.4.2.8). Catalysed by hypoxanthine phosphoribosyltransferase: Fphi_0646.
Xanthosine <=> Xanthine. Xanthosine + Orthophosphate <=> Xanthine + alpha-D-Ribose 1-phosphate (R02297, EC 2.4.2.1). Catalysed by purine-nucleoside phosphorylase: Fphi_0152.
L-Asparagine <=> L-Aspartate. L-Asparagine + H2O <=> L-Aspartate + Ammonia (R00485, EC 3.5.1.1). Catalysed by L-asparaginase: Fphi_0254, Fphi_0282, Fphi_1520; L-asparaginase / beta-aspartyl-peptidase: Fphi_1484.
L-Asparagine <=> L-Aspartate. ATP + L-Aspartate + L-Glutamine + H2O <=> AMP + Diphosphate + L-Asparagine + L-Glutamate (R00578, EC 6.3.5.4). Catalysed by asparagine synthase (glutamine-hydrolysing): Fphi_1471.
Ethanol <=> Acetaldehyde. Ethanol + NAD+ <=> Acetaldehyde + NADH + H+ (R00754, EC 1.1.1.1). Catalysed by S-(hydroxymethyl)glutathione dehydrogenase / alcohol dehydrogenase: Fphi_0427.
5-Phosphoribosylamine <=> 5-Phospho-alpha-D-ribose 1-diphosphate. 5-Phosphoribosylamine + Diphosphate + L-Glutamate <=> L-Glutamine + 5-Phospho-alpha-D-ribose 1-diphosphate + H2O (R01072, EC 2.4.2.14). Catalysed by amidophosphoribosyltransferase: Fphi_0904.
L-Leucine <=> 4-Methyl-2-oxopentanoate. L-Leucine + 2-Oxoglutarate <=> 4-Methyl-2-oxopentanoate + L-Glutamate (R01090, EC 2.6.1.42). Catalysed by branched-chain amino acid aminotransferase: Fphi_0768.
alpha-D-Glucose <=> beta-D-Glucose (R01602, EC 5.1.3.3). Catalysed by aldose 1-epimerase: Fphi_1903.
beta-D-Glucose <=> beta-D-Glucose 6-phosphate. ATP + beta-D-Glucose <=> ADP + beta-D-Glucose 6-phosphate (R01600, EC 2.7.1.2). Catalysed by glucokinase: Fphi_0381; glucokinase: Fphi_0224, Fphi_0225, Fphi_1804.
alpha-D-Glucose <=> alpha-D-Glucose 6-phosphate. ATP + alpha-D-Glucose <=> ADP + alpha-D-Glucose 6-phosphate (R01786, EC 2.7.1.2). Catalysed by glucokinase: Fphi_0381; glucokinase: Fphi_0224, Fphi_0225, Fphi_1804.
5-Phosphoribosylamine <=> 5'-Phosphoribosylglycinamide. ATP + 5-Phosphoribosylamine + Glycine <=> ADP + Orthophosphate + 5'-Phosphoribosylglycinamide (R04144, EC 6.3.4.13). Catalysed by fusion protein PurCD: Fphi_0418.
5'-Phosphoribosylglycinamide <=> 5'-Phosphoribosyl-N-formylglycinamide. 10-Formyltetrahydrofolate + 5'-Phosphoribosylglycinamide <=> Tetrahydrofolate + 5'-Phosphoribosyl-N-formylglycinamide (R04325, EC 2.1.2.2). Catalysed by phosphoribosylglycinamide formyltransferase 1: Fphi_0417.
5'-Phosphoribosyl-N-formylglycinamide <=> 2-(Formamido)-N1-(5'-phosphoribosyl)acetamidine. ATP + 5'-Phosphoribosyl-N-formylglycinamide + L-Glutamine + H2O <=> ADP + Orthophosphate + 2-(Formamido)-N1-(5'-phosphoribosyl)acetamidine + L-Glutamate (R04463, EC 6.3.5.3). Catalysed by phosphoribosylformylglycinamidine synthase: Fphi_0905.
2-(Formamido)-N1-(5'-phosphoribosyl)acetamidine <=> Aminoimidazole ribotide. ATP + 2-(Formamido)-N1-(5'-phosphoribosyl)acetamidine <=> ADP + Orthophosphate + Aminoimidazole ribotide (R04208, EC 6.3.3.1). Catalysed by phosphoribosylformylglycinamidine cyclo-ligase: Fphi_0419.
Aminoimidazole ribotide <=> 5-Carboxyamino-1-(5-phospho-D-ribosyl)imidazole. ATP + Aminoimidazole ribotide + HCO3- <=> ADP + Orthophosphate + 5-Carboxyamino-1-(5-phospho-D-ribosyl)imidazole (R07404, EC 6.3.4.18). Catalysed by 5-(carboxyamino)imidazole ribonucleotide synthase: Fphi_0414.
5-Carboxyamino-1-(5-phospho-D-ribosyl)imidazole <=> 1-(5-Phospho-D-ribosyl)-5-amino-4-imidazolecarboxylate (R07405, EC 5.4.99.18). Catalysed by 5-(carboxyamino)imidazole ribonucleotide mutase: Fphi_0416.
1-(5-Phospho-D-ribosyl)-5-amino-4-imidazolecarboxylate <=> 1-(5'-Phosphoribosyl)-5-amino-4-(N-succinocarboxamide)-imidazole. ATP + 1-(5-Phospho-D-ribosyl)-5-amino-4-imidazolecarboxylate + L-Aspartate <=> ADP + Orthophosphate + 1-(5'-Phosphoribosyl)-5-amino-4-(N-succinocarboxamide)-imidazole (R04591, EC 6.3.2.6). Catalysed by fusion protein PurCD: Fphi_0418.
1-(5'-Phosphoribosyl)-5-amino-4-(N-succinocarboxamide)-imidazole <=> 1-(5'-Phosphoribosyl)-5-amino-4-imidazolecarboxamide. 1-(5'-Phosphoribosyl)-5-amino-4-(N-succinocarboxamide)-imidazole <=> Fumarate + 1-(5'-Phosphoribosyl)-5-amino-4-imidazolecarboxamide (R04559, EC 4.3.2.2). Catalysed by adenylosuccinate lyase: Fphi_0911.
1-(5'-Phosphoribosyl)-5-amino-4-imidazolecarboxamide <=> 1-(5'-Phosphoribosyl)-5-formamido-4-imidazolecarboxamide. 10-Formyltetrahydrofolate + 1-(5'-Phosphoribosyl)-5-amino-4-imidazolecarboxamide <=> Tetrahydrofolate + 1-(5'-Phosphoribosyl)-5-formamido-4-imidazolecarboxamide (R04560, EC 2.1.2.3). Catalysed by phosphoribosylaminoimidazolecarboxamide formyltransferase / IMP cyclohydrolase: Fphi_0648.
5'-Phosphoribosylglycinamide <=> 5'-Phosphoribosyl-N-formylglycinamide. Formate + ATP + 5'-Phosphoribosylglycinamide <=> ADP + Orthophosphate + 5'-Phosphoribosyl-N-formylglycinamide (R06974, EC 6.3.1.21). Catalysed by phosphoribosylglycinamide formyltransferase 2: Fphi_0863.
2-Octaprenyl-6-methoxy-1,4-benzoquinone <=> 2-Octaprenyl-3-methyl-6-methoxy-1,4-benzoquinone. 2-Octaprenyl-6-methoxy-1,4-benzoquinone + S-Adenosyl-L-methionine <=> 2-Octaprenyl-3-methyl-6-methoxy-1,4-benzoquinone + S-Adenosyl-L-homocysteine (R04990). Catalysed by demethylmenaquinone methyltransferase / 2-methoxy-6-polyprenyl-1,4-benzoquinol methylase: Fphi_0382.
2-Octaprenyl-3-methyl-5-hydroxy-6-methoxy-1,4-benzoquinone <=> Ubiquinone-8. 2-Octaprenyl-3-methyl-5-hydroxy-6-methoxy-1,4-benzoquinone + S-Adenosyl-L-methionine <=> Ubiquinone-8 + S-Adenosyl-L-homocysteine (R05614, EC 2.1.1.64). Catalysed by 2-polyprenyl-6-hydroxyphenyl methylase / 3-demethylubiquinone-9 3-methyltransferase: Fphi_0504.
UDP-glucose <=> D-Glucose 1-phosphate. UTP + D-Glucose 1-phosphate <=> Diphosphate + UDP-glucose (R00289, EC 2.7.7.9). Catalysed by UTP--glucose-1-phosphate uridylyltransferase: Fphi_1879.
D-Fructose <=> D-Fructose 6-phosphate. ATP + D-Fructose <=> ADP + D-Fructose 6-phosphate (R00760, EC 2.7.1.4). Catalysed by fructokinase: Fphi_0174.
Sucrose <=> D-Fructose. Sucrose + H2O <=> D-Fructose + D-Glucose (R00801, EC 3.2.1.26). Catalysed by beta-fructofuranosidase: Fphi_0774.
Enzyme N6-(dihydrolipoyl)lysine + NAD+ <=> Enzyme N6-(lipoyl)lysine + NADH + H+ (R07618, EC 1.8.1.4). Catalysed by dihydrolipoyl dehydrogenase: Fphi_1187.

Other genes on the map
Fphi_0767: Pyruvate, phosphate dikinase [K01006; EC 2.7.9.1]
Fphi_1352: fatty acid/phospholipid biosynthesis enzyme [K03621; EC 2.3.1.274]

Modules complete in this genome
Valine/isoleucine biosynthesis, pyruvate => valine / 2-oxobutanoate => isoleucine (M00019)
Cysteine biosynthesis, serine => cysteine (M00021)
Shikimate pathway, phosphoenolpyruvate + erythrose-4P => chorismate (M00022)
Tryptophan biosynthesis, chorismate => tryptophan (M00023)
Histidine biosynthesis, PRPP => histidine (M00026)
Threonine biosynthesis, aspartate => homoserine => threonine (M00018)
Leucine biosynthesis, 2-oxoisovalerate => 2-oxoisocaproate (M00432)
dTDP-L-Rha biosynthesis, Glc-1P => dTDP-L-Rha (M00793)
